One subsystem of B_longum_NCC2705 (cumbof/muODE), a genome-scale metabolic model of an organism or community that the file does not name: 11 reactions and 3 genes.

- 2-Oxoglutarate + L-Aspartate <=> L-Glutamate + Oxaloacetate in the cytosol. L-Aspartate:2-oxoglutarate aminotransferase (EC 2.6.1.1, 2.6.1.57, 2.6.1.27), encoded by NC_004307_2_1338 or NC_004307_2_1542 or NC_004307_2_471. KEGG R00355; MetaNetX MNXR96079.
- 2-Oxoglutarate + L-Tryptophan <=> L-Glutamate + Indolepyruvate in the cytosol. L-Tryptophan:2-oxoglutarate aminotransferase (EC 2.6.1.1, 2.6.1.57, 2.6.1.27), encoded by NC_004307_2_1338 or NC_004307_2_1542 or NC_004307_2_471. KEGG R00684; MetaNetX MNXR104947.
- 2-Oxoglutarate + L-Phenylalanine <=> L-Glutamate + Phenylpyruvate in the cytosol. L-Phenylalanine:2-oxoglutarate aminotransferase (EC 2.6.1.1, 2.6.1.57, 2.6.1.27), encoded by NC_004307_2_1338 or NC_004307_2_1542 or NC_004307_2_471. MetaNetX MNXR102631.
- 2-Oxoglutarate + L-Tyrosine <=> L-Glutamate + p-hydroxyphenylpyruvate in the cytosol. L-Tyrosine:2-oxoglutarate aminotransferase (EC 2.6.1.1, 2.6.1.57, 2.6.1.27), encoded by NC_004307_2_1338 or NC_004307_2_1542 or NC_004307_2_471. KEGG R00734; MetaNetX MNXR105000.
- 2-Oxoglutarate + L-Cysteine <=> L-Glutamate + Mercaptopyruvate in the cytosol. L-Cysteine:2-oxoglutarate aminotransferase (EC 2.6.1.1, 2.6.1.57, 2.6.1.27), encoded by NC_004307_2_1338 or NC_004307_2_1542 or NC_004307_2_471. KEGG R00895, R00896; MetaNetX MNXR96990.
- 2-Oxoglutarate + L-Cysteate <=> L-Glutamate + 3-Sulfopyruvate in the cytosol. L-Cysteate:2-oxoglutarate aminotransferase (EC 2.6.1.1, 2.6.1.57, 2.6.1.27), encoded by NC_004307_2_1338 or NC_004307_2_1542 or NC_004307_2_471. KEGG R02433; MetaNetX MNXR95161.
- 2-Oxoglutarate + 3-Sulfinoalanine <=> L-Glutamate + 3-Sulfinopyruvate in the cytosol. 3-Sulfino-L-alanine:2-oxoglutarate aminotransferase (EC 2.6.1.1, 2.6.1.57, 2.6.1.27), encoded by NC_004307_2_1338 or NC_004307_2_1542 or NC_004307_2_471. KEGG R02619; MetaNetX MNXR107620.
- 2-Oxoglutarate + 5-Hydroxy-L-tryptophan <=> L-Glutamate + 5-Hydroxyindolepyruvate in the cytosol. 5-Hydroxy-L-tryptophan:2-oxoglutarate aminotransferase (EC 2.6.1.1, 2.6.1.57, 2.6.1.27), encoded by NC_004307_2_1338 or NC_004307_2_1542 or NC_004307_2_471. MetaNetX MNXR107675.
- L-Glutamate + 4-methylthio 2-oxobutyrate <=> 2-Oxoglutarate + L-Methionine in the cytosol. 2-keto-4-methylthiobutyrate transamination (EC 2.6.1.1, 2.6.1.57, 2.6.1.27), encoded by NC_004307_2_1338 or NC_004307_2_1542 or NC_004307_2_471. KEGG R07396; MetaNetX MNXR95923.
- 2-Oxoglutarate + (2S,4R)-2-amino-4-hydroxypentanedioate <=> L-Glutamate + (2R)-2-hydroxy-4-oxopentanedioate in the cytosol. L-erythro-4-Hydroxyglutamate:2-oxoglutarate aminotransferase (EC 2.6.1.1, 2.6.1.57, 2.6.1.27), encoded by NC_004307_2_1338 or NC_004307_2_1542 or NC_004307_2_471.
- Oxaloacetate + Pretyrosine <=> L-Aspartate + Prephenate in the cytosol. L-arogenate:2-oxoglutarate aminotransferase (EC 2.6.1.1, 2.6.1.57, 2.6.1.27), encoded by NC_004307_2_1338 or NC_004307_2_1542 or NC_004307_2_471. KEGG R01731; MetaNetX MNXR107146.

Genes: NC_004307_2_1338, NC_004307_2_1542, NC_004307_2_471

Subsystem: L-phenylalanine degradation II (anaerobic)